One subsystem of blankName (saracardoso/Metabolic_Models), a genome-scale metabolic model of Homo sapiens: 53 reactions and 68 genes.

- CO2 + H2O -> carbonate in the extracellular. MAR05407 (EC 4.2.1.1), encoded by CA12 or CA2 or CA9 or CA14 or CA6 or CA1 or NAE1 or CA3 or CA4 or CA7 or CA5B or CA5A or CA8 or CA13. PMID 10938543, 11493685, 12713833, 12747791, 14640555, 17259996, 17504134, 17826101, 7011879, 7672338. KEGG R00132; MetaNetX MNXR100482. Closed in the default model.
- carbonate -> H+ + HCO3- in the extracellular. MAR05409, no gene assigned. Closed in the default model.
- CO2 + H2O -> H+ + HCO3- in the cytosol. MAR03955 (EC 4.2.1.1), encoded by CA12 or CA2 or CA9 or CA14 or CA6 or CA1 or NAE1 or CA3 or CA4 or CA7 or CA5B or CA5A or CA8 or CA13. Rhea 10750, 10748; KEGG R10092; MetaNetX MNXR100482. Closed in the default model.
- H+ + HCO3- -> carbonate in the cytosol. MAR08749, no gene assigned. MetaNetX MNXR100483. Closed in the default model.
- 2 H2O2 -> 2 H2O + O2 in the peroxisome. MAR03984 (EC 1.11.1.6), encoded by CAT or ABTB2. PMID 12054464, 1657986. Rhea 20310, 20309; KEGG R00009; MetaNetX MNXR96455.
- H2O2 + methanol -> formaldehyde + 2 H2O in the cytosol. MAR04201 (EC 1.11.1.6, 1.11.1.7), encoded by PRDX6 or EPX or CAT or PXDN or PXDNL or LPO. PMID 12054464. Rhea 30692, 30691; KEGG R00602; MetaNetX MNXR103159. Closed in the default model.
- methanol + NAD+ -> formaldehyde + H+ + NADH in the cytosol. MAR04202 (EC 1.1.1.244), encoded by ADHFE1 or ADH6 or PTGR3 or ADH1A or ADH7 or ADH1B or ADH5 or ADH4 or ADH1C. Rhea 19402, 19401; KEGG R00605; MetaNetX MNXR95708. Closed in the default model.
- NH4+ -> H+ + NH3 in the cytosol. MAR05127, no gene assigned. Closed in the default model.
- NH4+ -> H+ + NH3 in the extracellular. MAR05128, no gene assigned. MetaNetX MNXR98786. Closed in the default model.
- H2O + triphosphate -> H+ + Pi + PPi in the cytosol. MAR05363 (EC 3.6.1.25), no gene assigned. PMID 11278456. KEGG R00138; MetaNetX MNXR103069.
- CO2 + H2O -> carbonate in the cytosol. MAR05406 (EC 4.2.1.1), encoded by CA12 or CA2 or CA9 or CA14 or CA6 or CA1 or NAE1 or CA3 or CA4 or CA7 or CA5B or CA5A or CA8 or CA13. PMID 10938543, 11493685, 12713833, 12747791, 14640555, 17259996, 17504134, 17826101, 7011879, 7672338. KEGG R00132; MetaNetX MNXR100482. Closed in the default model.
- H2O + PPi -> H+ + 2 Pi in the nucleus. MAR07794, encoded by LHPP or PPA2 or PRUNE1 or PPA1. Rhea 24577, 24576; KEGG R00004; MetaNetX MNXR100808. Closed in the default model.
- H2O + triphosphate -> H+ + Pi + PPi in the mitochondria. MAR08617, no gene assigned. KEGG R00138; MetaNetX MNXR103069.
- H+ + HCO3- -> carbonate in the mitochondria. MAR08750, no gene assigned. MetaNetX MNXR100483. Closed in the default model.
- CO2 + H2O -> carbonate in the mitochondria. MAR08751 (EC 4.2.1.1), encoded by CA5B or CA5A. KEGG R00132; MetaNetX MNXR100482. Closed in the default model.
- H2O2 + methanol -> formaldehyde + 2 H2O in the lysosome. MAR08752 (EC 1.11.1.7, 1.11.1.8, 1.11.2.2), encoded by MPO or TPO or PRDX6 or EPX or LPO. Rhea 30692, 30691; MetaNetX MNXR103159. Closed in the default model.
- H+ + NADPH + ubiquinone -> NADP+ + ubiquinol in the cytosol. Thioredoxin (Ubiquinone 10) Reductase (NADPH) (EC 1.8.1.9), encoded by TXNRD1. PMID 12435734, 8577704, 8999974. MetaNetX MNXR104922.
- H+ + NADH + ubiquinone -> NAD+ + ubiquinol in the cytosol. Thioredoxin (Ubiquinone 10) Reductase (NADH) (EC 1.8.1.9), encoded by TXNRD1. PMID 12435734, 8577704, 8999974. MetaNetX MNXR104923.
- 2 ferrocytochrome B5 + 2 H+ + O2 + palmitoyl-CoA -> 2 ferricytochrome B5 + 2 H2O + palmitoleoyl-CoA in the cytosol. Steroyl Coenzyme A, Hydrogen-Donor:Oxygen Oxidoreductase Polyunsaturated Fatty Acid Biosynthesis (EC 1.14.19.1), encoded by SCD or SCD5. PMID 15907797, 17530838, 18286258. Closed in the default model.
- 2 ferrocytochrome B5 + 2 H+ + O2 + stearoyl-CoA -> 2 ferricytochrome B5 + 2 H2O + oleoyl-CoA in the cytosol. Steroyl Coenzyme A, Hydrogen-Donor:Oxygen Oxidoreductase Polyunsaturated Fatty Acid Biosynthesis (EC 1.14.19.1), encoded by SCD or SCD5. PMID 15907797, 17530838, 18286258. Closed in the default model.
- 3 H2O + 6-[(1S,2R)-1,2-dihydroxy-3-triphosphooxypropyl]-7,8-dihydropterin -> dihydroneopterin + 2 H+ + 3 Pi in the extracellular. 2-Amino-4-Hydroxy-6- (Erythro-1, 2, 3-Trihydroxypropyl) Dihydropteridine Triphosphate Phosphohydrolase (Alkaline Optimum) (EC 3.1.3.1), encoded by ALPL. PMID 1730777. MetaNetX MNXR95665. Closed in the default model.
- H2O + NAD+ + 3,4-dihydroxymandelaldehyde -> 2 H+ + NADH + 3,4-dihydroxymandelate in the mitochondria. 3, 4-Dihydroxymandelaldehyde:NAD+ Oxidoreductase Tyrosine Metabolism (EC 1.2.1.5), encoded by ALDH3B1 or ALDH3A1 or ALDH3B2 or ALDH1A3. PMID 10424772, 11958479, 3466164. MetaNetX MNXR94840. Closed in the default model.
- H2O + NADP+ + 3,4-dihydroxymandelaldehyde -> 2 H+ + NADPH + 3,4-dihydroxymandelate in the mitochondria. 3, 4-Dihydroxymandelaldehyde:NADP+ Oxidoreductase Tyrosine Metabolism (EC 1.2.1.5), encoded by ALDH3B1 or ALDH3A1 or ALDH3B2 or ALDH1A3. PMID 11790142, 12604221. MetaNetX MNXR94841. Closed in the default model.
- H2O + NAD+ + 3-methoxy-4-hydroxyphenylacetaldehyde -> 2 H+ + NADH + homovanillate in the mitochondria. 3-Methoxy-4-Hydroxyphenylacetaldehyde:NAD+ Oxidoreductase Tyrosine Metabolism (EC 1.2.1.5), encoded by ALDH3B1 or ALDH3A1 or ALDH3B2 or ALDH1A3. PMID 17379813, 18621017. MetaNetX MNXR94912. Closed in the default model.
- H2O + NADP+ + 3-methoxy-4-hydroxyphenylacetaldehyde -> 2 H+ + NADPH + homovanillate in the mitochondria. 3-Methoxy-4-Hydroxyphenylacetaldehyde:NADP+ Oxidoreductase Tyrosine Metabolism (EC 1.2.1.5), encoded by ALDH3B1 or ALDH3A1 or ALDH3B2 or ALDH1A3. PMID 1898068. MetaNetX MNXR105380. Closed in the default model.
- H2O + NAD+ + 3-methoxy-4-hydroxyphenylglycolaldehyde -> 2 H+ + NADH + vanillylmandelate in the mitochondria. 3-Methoxy-4-Hydroxyphenylglycolaldehyde:NAD+ Oxidoreductase Tyrosine Metabolism (EC 1.2.1.5), encoded by ALDH3B1 or ALDH3A1 or ALDH3B2 or ALDH1A3. PMID 17379813, 18621017. MetaNetX MNXR94928. Closed in the default model.
- H2O + NADP+ + 3-methoxy-4-hydroxyphenylglycolaldehyde -> 2 H+ + NADPH + vanillylmandelate in the mitochondria. 3-Methoxy-4-Hydroxyphenylglycolaldehyde:NADP+ Oxidoreductase Tyrosine Metabolism (EC 1.2.1.5), encoded by ALDH3B1 or ALDH3A1 or ALDH3B2 or ALDH1A3. PMID 17379813, 18621017. MetaNetX MNXR94929. Closed in the default model.
- 4 H+ + uroporphyrinogen I <-> 4 CO2 + coproporphyrinogen I in the extracellular. Uroporphyrinogen I Carboxy-Lyase (EC 4.1.1.37), encoded by UROD. PMID 17360334. Rhea 31242, 31239; MetaNetX MNXR105381.
- cholesterol + (2E)-hexadecenoyl-CoA -> cholesterol-ester-palmn + CoA in the endoplasmic reticulum. Sterol O-Acyltransferase (EC 2.3.1.26), encoded by SOAT1 or SOAT2. PMID 2760547, 7822296, 9242919. MetaNetX MNXR105439.
- sn-glycerol-3-phosphate + (2E)-hexadecenoyl-CoA -> 1-acylglycerol-3P-palmn + CoA in the cytosol. Glycerol-3-Phosphate 1-O-Acyltransferase (EC 2.3.1.15), encoded by GPAT3 or GPAT4. PMID 12573444, 17170135, 17389595. Closed in the default model.
- H2O + GM1 -> galactose + GM2 in the extracellular. D-Galactosyl-N-Acetyl-D-Galactosaminyl- (N-Acetylneuraminyl)-D- Galactosyl-D-Glucosylceramide Galactohydrolase (EC 3.2.1.23), encoded by GLB1. PMID 12133002, 4475632, 5810070. MetaNetX MNXR105471.
- butyryl-CoA + ubiquinone -> crotonyl-CoA + ubiquinol in the mitochondria. Acyl-CoA Oxidase (EC 1.3.3.6), encoded by ACOX3 or ACOX1. PMID 17603022, 1774065, 3597357, 6240978, 7876265.
- gamma-linolenoyl-CoA + 4 H+ + 2 malonyl-CoA + 2 NADPH + 2 O2 -> 4 CO2 + 2 CoA + dihomo-gamma-linolenoyl-CoA + 2 H2O + 2 NADP+ in the endoplasmic reticulum. Long-Chain-Acyl Coenzyme A Dehydrogenase (EC 2.3.1.86), no gene assigned. MetaNetX MNXR105476. Closed in the default model.
- H+ + H2O2 + thiocyanate <-> H2O + hypothiocyanite in the extracellular. Dihydrolipoyl Dehydrogenase (EC 1.8.1.4), encoded by LPO. PMID 11013238, 9665099. MetaNetX MNXR103471.
- H2O + beta-casomorphin -> isoleucine + beta-casomorphin (1-6) in the extracellular. RE0936E, encoded by ACE2. PMID 10969042, 11815627. MetaNetX MNXR103492. Closed in the default model.
- H2O + neocasomorphin -> isoleucine + neocasomorphin (1-5) in the extracellular. RE0937E (EC 3.1.6.2), encoded by ACE2. PMID 10969042, 11815627. MetaNetX MNXR103493. Closed in the default model.
- H2O + apelin-13 -> phenylalanine + apelin-(1-12) in the extracellular. RE0938E, encoded by ACE2. PMID 10969042, 11384769, 11815627. MetaNetX MNXR103494. Closed in the default model.
- 3 H2O2 + 2 Cyanosulfurous Acid Anion -> 6 H+ + 2 H2O + 2 sulfite + 2 Cyanate in the extracellular. Peroxidase (EC 1.11.1.7), encoded by LPO. PMID 11013238.
- H2O + 2,3-cyclic-UMP <-> H+ + 3-UMP in the extracellular. 2',3'-Cyclic-Nucleotide 3'-Phosphodiesterase (EC 3.1.4.37), encoded by CNP. PMID 12225906. MetaNetX MNXR94723.
- 2 H2O + kinetensin -> leucine + phenylalanine + kinetensin 1-7 in the extracellular. Chymase (EC 3.4.21.39), encoded by CMA1. PMID 1800960. MetaNetX MNXR103643. Closed in the default model.
- H2O + kinetensin -> leucine + kinetensin 1-8 in the extracellular. Carboxypeptidase A (EC 3.4.17.1), encoded by CPA1 or CPA2 or CPA5 or CPA6. PMID 1800960. MetaNetX MNXR103644. Closed in the default model.
- H2O + neuromedin N -> leucine + neuromedin N(1-4) in the extracellular. Carboxypeptidase A (EC 3.4.17.1), encoded by CPA1 or CPA2 or CPA5 or CPA6. PMID 1309362. MetaNetX MNXR103646. Closed in the default model.
- H2O + N-acetyl-seryl-aspartyl-lysyl-proline -> N-acetyl-seryl-aspartate + lysyl-proline in the extracellular. Peptidyl-Dipeptidase A (EC 3.4.15.1), encoded by ACE2 or ACE. PMID 11244003. MetaNetX MNXR103678. Closed in the default model.
- chloride + H+ + H2O2 <-> H2O + hypochlorite in the extracellular. Peroxidase (EC 1.11.1.7), encoded by LPO. PMID 10753880. MetaNetX MNXR103687.
- H+ + nitrite + hypochlorite <-> H2O + nitryl-chloride in the extracellular. Peroxidase (EC 1.11.1.7), encoded by LPO. PMID 9450756. MetaNetX MNXR103688.
- H2O + gamma-CEHC-glucuronide <-> H+ + glucuronate + gamma-carboxyethyl-hydroxychroman in the extracellular. Beta-Glucuronidase (EC 3.2.1.31), encoded by KL. PMID 10191290. MetaNetX MNXR103697.
- H2O + alpha-CEHC-glucuronide -> H+ + glucuronate + 3-carboxy-alpha-chromanol in the extracellular. Beta-Glucuronidase (EC 3.2.1.31), encoded by KL. PMID 10191290, 10690708, 11087858, 11818531. MetaNetX MNXR103888. Closed in the default model.
- PAPS + P-Cresol -> PAP + P-Cresol Sulfate in the cytosol. P-Cresol Sulfate Formation from P-Cresol, encoded by SULT1A1. PMID 19667173, 22306194.
- H+ + OAA -> CO2 + pyruvate in the cytosol. Oxaloacetate Decarboxylase, no gene assigned. Rhea 15642, 15641; MetaNetX MNXR102097. Closed in the default model.
- de-Fuc form of PA6 (wo peptide linkage) [cytosol] <-> de-Fuc form of PA6 (wo peptide linkage) [lysosome]. Transport of De-Fuc Form of Pa6, Lysosomal, no gene assigned.
- dADP + H2O + oxidized thioredoxin -> ADP + thioredoxin in the mitochondria. 2-Deoxyuridine 5-Diphosphate:Oxidized-Thioredoxin 2-Oxidoreductase (EC 1.17.4.1), encoded by (RRM2B and TXN2 and RRM1 and RRM2) or (RRM2B and TXN and RRM1 and RRM2). PMID 5553404, 5671058.
- NADP+ + thioredoxin -> H+ + NADPH + oxidized thioredoxin in the mitochondria. NADPH:Oxidized-Thioredoxin Oxidoreductase (EC 1.8.1.9), encoded by TXNRD2 or TXNRD1. PMID 5553404, 5671058.
- dGDP + H2O + oxidized thioredoxin -> GDP + thioredoxin in the mitochondria. 2-Deoxyuridine 5-Diphosphate:Oxidized-Thioredoxin 2-Oxidoreductase (EC 1.17.4.1), encoded by (RRM2B and TXN2 and RRM1 and RRM2) or (RRM2B and TXN and RRM1 and RRM2). PMID 5553404, 5671058.

Subsystem: Miscellaneous